One subsystem of Lactobacillus harbinensis strain BM-LH14723 (Tjmoutinho/Lactobacillus), a genome-scale metabolic model of Schleiferilactobacillus harbinensis: 3 reactions and 5 genes.
The model file names no subsystems; reactions are grouped by the subsystem or pathway that their identifiers have in BiGG, VMH, KEGG or MetaCyc, so a group may be only a fragment of its pathway.

1. 4-hydroxy-5-phenyltetrahydro-1,3-oxazin-2-one:NAD+ oxidoreductase, EC 1.1.1.1
   NAD + 4-Hydroxy-5-phenyltetrahydro-1,3-oxazin-2-one <-> NADH + H+ + 5-Phenyl-1,3-oxazinane-2,4-dione  (cytosol)
   Genes: 304207_._4_._peg_._1973 or 304207_._4_._peg_._1996 or 304207_._4_._peg_._2226 or 304207_._4_._peg_._358 or 304207_._4_._peg_._700

2. alcophosphamide:NAD+ oxidoreductase, EC 1.1.1.1
   NADH + H+ + Aldophosphamide <-> NAD + Alcophosphamide  (cytosol)
   Genes: 304207_._4_._peg_._1973 or 304207_._4_._peg_._1996 or 304207_._4_._peg_._2226 or 304207_._4_._peg_._358 or 304207_._4_._peg_._700

3. 2-phenyl-1,3-propanediol monocarbamate:NAD+ oxidoreductase, EC 1.1.1.1
   NAD + 2-Phenyl-1,3-propanediol monocarbamate <-> NADH + H+ + 3-Carbamoyl-2-phenylpropionaldehyde  (cytosol)
   Genes: 304207_._4_._peg_._1973 or 304207_._4_._peg_._1996 or 304207_._4_._peg_._2226 or 304207_._4_._peg_._358 or 304207_._4_._peg_._700

Genes: 304207_._4_._peg_._1973, 304207_._4_._peg_._1996, 304207_._4_._peg_._2226, 304207_._4_._peg_._358, 304207_._4_._peg_._700

Subsystem: Drug metabolism - cytochrome P450